Pentose phosphate pathway in Pimelobacter simplex
Subsystem of KBase model GCF_000785495.1, a genome-scale metabolic model of Pimelobacter simplex. It holds 14 reactions and 13 genes.
The model file names no subsystems; reactions are grouped by the subsystem or pathway that their identifiers have in BiGG, VMH, KEGG or MetaCyc, so a group may be only a fragment of its pathway.

- ATP + D-Ribose <-> ADP + H+ + ribose-5-phosphate in the cytosol. ATP:D-ribose 5-phosphotransferase (EC 2.7.1.15), encoded by KR76_RS01280.
- ribose-5-phosphate <-> D-Ribulose5-phosphate in the cytosol. D-ribose-5-phosphate aldose-ketose-isomerase (EC 5.3.1.6), encoded by KR76_RS20280.
- D-Ribulose5-phosphate <-> D-Xylulose5-phosphate in the cytosol. D-Ribulose-5-phosphate 3-epimerase (EC 5.1.3.1), encoded by rpe [KR76_RS14525].
- Glyceraldehyde3-phosphate + Sedoheptulose7-phosphate <-> ribose-5-phosphate + D-Xylulose5-phosphate in the cytosol. Sedoheptulose-7-phosphate:D-glyceraldehyde-3-phosphate glycolaldehyde transferase (EC 2.2.1.1), encoded by tkt [KR76_RS14025].
- ATP + ribose-5-phosphate <-> AMP + H+ + PRPP in the cytosol. ATP:D-ribose-5-phosphate diphosphotransferase (EC 2.7.6.1), encoded by KR76_RS21870.
- deoxyribose-5-phosphate <-> Acetaldehyde + Glyceraldehyde3-phosphate in the cytosol. 2-deoxy-D-ribose-5-phosphate acetaldehyde-lyase (D-glyceraldehyde-3-phosphate-forming) (EC 4.1.2.4), encoded by deoC [KR76_RS20515].
- 2-Keto-3-deoxy-6-phosphogluconate <-> Pyruvate + Glyceraldehyde3-phosphate in the cytosol. 2-dehydro-3-deoxy-D-gluconate-6-phosphate D-glyceraldehyde-3-phosphate-lyase (EC 4.1.2.-, 4.1.2.14), encoded by eda [KR76_RS25530].
- Glyceraldehyde3-phosphate + Sedoheptulose7-phosphate <-> D-fructose-6-phosphate + D-Erythrose4-phosphate in the cytosol. sedoheptulose-7-phosphate:D-glyceraldehyde-3-phosphate glyceronetransferase (EC 2.2.1.2), encoded by tal [KR76_RS14030].
- ADP + H+ + deoxyribose-5-phosphate <-> ATP + Thyminose in the cytosol. Deoxyribokinase (EC 2.7.1.15), encoded by KR76_RS01280.
- ATP + GLCN <-> ADP + H+ + 6-Phospho-D-gluconate in the cytosol. ATP:D-Gluconate 6-phosphotransferase (EC 2.7.1.12), encoded by KR76_RS05870.
- 6-Phospho-D-gluconate -> H2O + 2-Keto-3-deoxy-6-phosphogluconate in the cytosol. 6-Phospho-D-gluconate hydro-lyase(2-dehydro-3-deoxy-6-phospho-D-gluconate-forming) (EC 4.2.1.12), encoded by edd [KR76_RS25525].
- NADP + 6-Phospho-D-gluconate -> NADPH + CO2 + D-Ribulose5-phosphate in the cytosol. 6-Phospho-D-gluconate:NADP+ 2-oxidoreductase (decarboxylating) (EC 1.1.1.351, 1.1.1.44), encoded by gnd [KR76_RS00015].
- NADP + beta-D-Glucose 6-phosphate <-> NADPH + H+ + 6-phospho-D-glucono-1-5-lactone in the cytosol. beta-D-Glucose-6-phosphate:NADP+ 1-oxoreductase (EC 1.1.1.49), encoded by zwf [KR76_RS06730] and zwf [KR76_RS25520] and zwf [KR76_RS18650].
- H2O + 6-phospho-D-glucono-1-5-lactone -> H+ + 6-Phospho-D-gluconate in the cytosol. 6-Phospho-D-glucono-1,5-lactone lactonohydrolase (EC 3.1.1.31), encoded by pgl [KR76_RS14040].

Genes: eda, KR76_RS20280, KR76_RS01280, edd, rpe, pgl, tal, deoC, KR76_RS21870, gnd, tkt, KR76_RS05870, zwf